AGORA2 Enterococcus faecalis EnGen0253: Others
Organism: Enterococcus faecalis EnGen0253
3 reactions and 6 genes.

reaction | equation | compartment | EC | gene rule | PMID
TMPH: Trimetaphosphate hydrolase | H2O + Trimetaphosphate <-> H+ + triphosphate(5-) | cytosol | - | WP_002389647.1 | -
TPRDPCOAS: triphosphoribosyl-dephospho-CoA synthase | ATP + Dephospho-CoA + H+ <-> Adenine + 2-(5-triphosphoribosyl)-3-dephospho-CoA | cytosol | - | WP_002355212.1 or WP_002356624.1 or U9C_RS15710 or U9C_RS12960 | -
TRDOXOX: Peptide-methionine thioredoxin-disulfide S-oxidoreductase | H2O + Peptide-L-methionine + Oxidized thioredoxin <-> Peptide-L-methionine (R)-S-oxide + Reduced thioredoxin | cytosol | - | U9C_RS19280 | -